A KEGG organism pathway
Organism: Mycobacterium tuberculosis KZN 4207 (Prokaryotes > Bacteria > Actinomycetota > Mycobacterium)
Derived from the reference map by orthology, which does not show that the pathway is active here.

Reaction sequence 1:
1) beta-D-Glucose 6-phosphate => D-Glucono-1,5-lactone 6-phosphate. beta-D-Glucose 6-phosphate + NADP+ <=> D-Glucono-1,5-lactone 6-phosphate + NADPH + H+ (R02736, EC 1.1.1.363, 1.1.1.49). Catalysed by glucose-6-phosphate 1-dehydrogenase: TBSG_02546, TBSG_02877. Alternatively: beta-D-Glucose 6-phosphate + NAD+ <=> D-Glucono-1,5-lactone 6-phosphate + NADH + H+ (R10907, EC 1.1.1.363). Catalysed by glucose-6-phosphate 1-dehydrogenase: TBSG_02546, TBSG_02877.
2) D-Glucono-1,5-lactone 6-phosphate => 6-Phospho-D-gluconate. D-Glucono-1,5-lactone 6-phosphate + H2O <=> 6-Phospho-D-gluconate (R02035, EC 3.1.1.31). Catalysed by 6-phosphogluconolactonase: TBSG_02548.
3) 6-Phospho-D-gluconate => D-Ribulose 5-phosphate. 6-Phospho-D-gluconate + NADP+ <=> D-Ribulose 5-phosphate + CO2 + NADPH + H+ (R01528, EC 1.1.1.44). Catalysed by 6-phosphogluconate dehydrogenase: TBSG_02161, TBSG_02876. Alternatively: 6-Phospho-D-gluconate + NAD+ <=> D-Ribulose 5-phosphate + CO2 + NADH + H+ (R10221, EC 1.1.1.343). Catalysed by 6-phosphogluconate dehydrogenase: TBSG_02161, TBSG_02876.
4) D-Ribulose 5-phosphate <=> D-Xylulose 5-phosphate (R01529, EC 5.1.3.1). Catalysed by ribulose-phosphate 3-epimerase: TBSG_02584.
5) From the product of step 3: D-Ribulose 5-phosphate <=> D-Ribose 5-phosphate. D-Ribose 5-phosphate <=> D-Ribulose 5-phosphate (R01056, EC 5.3.1.6). Catalysed by ribose 5-phosphate isomerase B: TBSG_01518.
6) D-Ribose 5-phosphate + D-Xylulose 5-phosphate <=> Sedoheptulose 7-phosphate + D-Glyceraldehyde 3-phosphate. Sedoheptulose 7-phosphate + D-Glyceraldehyde 3-phosphate <=> D-Ribose 5-phosphate + D-Xylulose 5-phosphate (R01641, EC 2.2.1.1). Catalysed by transketolase: TBSG_02544.
7) Sedoheptulose 7-phosphate + D-Glyceraldehyde 3-phosphate <=> D-Erythrose 4-phosphate + D-Fructose 6-phosphate (R08575, EC 2.2.1.2). Catalysed by transaldolase: TBSG_02545.
8) D-Erythrose 4-phosphate + D-Xylulose 5-phosphate <=> D-Fructose 6-phosphate + D-Glyceraldehyde 3-phosphate. D-Fructose 6-phosphate + D-Glyceraldehyde 3-phosphate <=> D-Erythrose 4-phosphate + D-Xylulose 5-phosphate (R01067, EC 2.2.1.1). Catalysed by transketolase: TBSG_02544.
9) D-Fructose 6-phosphate <=> alpha-D-Glucose 6-phosphate. alpha-D-Glucose 6-phosphate <=> D-Fructose 6-phosphate (R13199, EC 5.3.1.9). Catalysed by glucose-6-phosphate isomerase: TBSG_03064.
10) alpha-D-Glucose 6-phosphate <=> beta-D-Glucose 6-phosphate (R02739, EC 5.3.1.9). Catalysed by glucose-6-phosphate isomerase: TBSG_03064.

Reaction sequence 2 (genes listed for only part of it):
1) D-Ribulose 5-phosphate + Formaldehyde <=> D-arabino-Hex-3-ulose 6-phosphate. Reaction R05338. No gene is listed for this step.
2) D-arabino-Hex-3-ulose 6-phosphate <=> D-Fructose 6-phosphate. Reaction R05339. No gene is listed for this step.
3) D-Fructose 6-phosphate => D-Fructose 1,6-bisphosphate. ATP + D-Fructose 6-phosphate <=> ADP + D-Fructose 1,6-bisphosphate (R00756, EC 2.7.1.11). Catalysed by 6-phosphofructokinase 2: TBSG_01965; ATP-dependent phosphofructokinase / diphosphate-dependent phosphofructokinase: TBSG_00966.
4) D-Fructose 1,6-bisphosphate <=> D-Glyceraldehyde 3-phosphate. D-Fructose 1,6-bisphosphate <=> Glycerone phosphate + D-Glyceraldehyde 3-phosphate (R01068, EC 4.1.2.13). Catalysed by fructose-bisphosphate aldolase, class II: TBSG_00370.

Further reactions:
D-Ribose 5-phosphate <=> 5-Phospho-alpha-D-ribose 1-diphosphate. ATP + D-Ribose 5-phosphate <=> AMP + 5-Phospho-alpha-D-ribose 1-diphosphate (R01049, EC 2.7.6.1). Catalysed by ribose-phosphate pyrophosphokinase: TBSG_02990.
D-Fructose 6-phosphate <=> D-Fructose 1,6-bisphosphate. Diphosphate + D-Fructose 6-phosphate <=> Orthophosphate + D-Fructose 1,6-bisphosphate (R00764, EC 2.7.1.90). Catalysed by ATP-dependent phosphofructokinase / diphosphate-dependent phosphofructokinase: TBSG_00966.
D-Fructose 1,6-bisphosphate => D-Fructose 6-phosphate. D-Fructose 1,6-bisphosphate + H2O <=> D-Fructose 6-phosphate + Orthophosphate (R00762, EC 3.1.3.11). Catalysed by fructose-1,6-bisphosphatase II: TBSG_02901; fructose-bisphosphatase: TBSG_03282.
alpha-D-Glucose 6-phosphate <=> beta-D-Fructose 6-phosphate (R02740, EC 5.3.1.9). Catalysed by glucose-6-phosphate isomerase: TBSG_03064.
D-Ribose <=> D-Ribose 5-phosphate. ATP + D-Ribose <=> ADP + D-Ribose 5-phosphate (R01051, EC 2.7.1.15). Catalysed by ribokinase: TBSG_01546.
alpha-D-Ribose 1-phosphate <=> D-Ribose 5-phosphate (R01057, EC 5.4.2.2). Catalysed by phosphoglucomutase: TBSG_00905.
2-Deoxy-D-ribose 5-phosphate <=> D-Glyceraldehyde 3-phosphate. 2-Deoxy-D-ribose 5-phosphate <=> D-Glyceraldehyde 3-phosphate + Acetaldehyde (R01066, EC 4.1.2.4). Catalysed by deoxyribose-phosphate aldolase: TBSG_00486.
Deoxyribose <=> 2-Deoxy-D-ribose 5-phosphate. 2-Deoxy-D-ribose 5-phosphate + ADP <=> Deoxyribose + ATP (R02750, EC 2.7.1.15). Catalysed by ribokinase: TBSG_01546.

This pathway is Pentose phosphate pathway - Mycobacterium tuberculosis KZN 4207.
KEGG pathway mtk00030
Class: Metabolism > Carbohydrate metabolism

Modules complete in this genome:
Pentose phosphate pathway (Pentose phosphate cycle) (M00004)
PRPP biosynthesis, ribose-5P => PRPP (M00005)
Pentose phosphate pathway, oxidative phase, glucose-6P => ribulose-5P (M00006)
Pentose phosphate pathway, non-oxidative phase, fructose-6P => ribose-5P (M00007)
